Pyrimidine catabolism in Burkholderiales bacterium YL45
Subsystem of AGORA2 Burkholderiales bacterium YL45, a genome-scale metabolic model of Burkholderiales bacterium YL45, version 2.01. It holds 6 reactions and 4 genes.

- 3-Ureidoisobutyrate + H2O + 2 H+ -> D-3-Amino-isobutanoate + CO2 + Ammonium in the cytosol. Beta-Ureidopropionase (D-3-Amino-Isobutanoate Forming), encoded by A4V04_RS07810.
- cytosine + H2O + H+ -> Ammonium + uracil in the cytosol. Cytosine Deaminase (EC 3.5.4.1), encoded by A4V04_RS06130.
- dUTP + H2O -> dUMP + H+ + Diphosphate in the cytosol. DUTP Diphosphatase (EC 3.6.1.-, 3.6.1.23, 3.6.1.9), encoded by A4V04_RS00810.
- dUMP + H2O -> Deoxyuridine + phosphate in the cytosol. 5-Nucleotidase (dUMP) (EC 3.1.3.5, 3.1.3.89), encoded by A4V04_RS00220.
- 5-Methylcytosine + H2O + H+ -> Ammonium + Thymine in the cytosol. 5-Methylcytosine aminohydrolase (EC 3.5.4.1), encoded by A4V04_RS06130.
- N-carbamoyl-beta-alaninate + H2O + 2 H+ -> beta-alanine + CO2 + Ammonium in the cytosol. B-Ureidopropionase (EC 3.5.1.6), encoded by A4V04_RS07810.

Genes: A4V04_RS07810, A4V04_RS06130, A4V04_RS00810, A4V04_RS00220